One subsystem of Automatically generated model for Zebrafish-Brain-wt - Zebrafish-Brain-wt (SimonLammmm/ad-pd-retinoid), a genome-scale metabolic model of an organism or community that the file does not name: 4 reactions.
The model file names no subsystems; reactions are grouped by the subsystem or pathway that their identifiers have in BiGG, VMH, KEGG or MetaCyc, so a group may be only a fragment of its pathway.

1. ATP:(R)-5-diphosphomevalonate carboxy-lyase (adding ATP; isopentenyl-diphosphate-forming); [peroxisome], EC 4.1.1.33
   ATP + R 5-Diphosphomevalonate C6H10O10P2 → ADP + Phosphate + CO2 + Isopentenyl diphosphate  (peroxisomal matrix)

2. Isopentenyl-diphosphate delta3-delta2-isomerase [peroxisome], EC 5.3.3.2
   Isopentenyl diphosphate ⇌ Dimethylallyl diphosphate  (peroxisomal matrix)

3. Dimethylallyl-diphosphate:isopentenyl-diphosphate dimethylallyltranstransferase [peroxisome], EC 2.5.1.1
   Isopentenyl diphosphate + Dimethylallyl diphosphate → Diphosphate + Geranyl diphosphate  (peroxisomal matrix)

4. Geranyl-diphosphate:isopentenyl-diphosphate geranyltrans-transferase [peroxisome], EC 2.5.1.1
   Isopentenyl diphosphate [peroxisomal matrix] + Geranyl diphosphate [peroxisomal matrix] → Diphosphate [peroxisomal matrix] + Farnesyl diphosphate [membrane]

Subsystem: Terpenoid backbone biosynthesis